# Biosynthesis of secondary metabolites - Erigeron canadensis (horseweed) (part 1 of 5)
KEGG pathway ecad01110
Organism: Erigeron canadensis (horseweed) (Eukaryotes > Plants > Eudicots > Daisy family)
Genes are placed on KEGG's reference pathway by orthology. The organism may not use every step.
Class: Pathway map

Phytosterol biosynthesis, squalene 2,3-epoxide => campesterol/sitosterol (module M00917, complete in this genome):
1) (S)-2,3-Epoxysqualene <=> Cycloartenol (R03200, EC 5.4.99.8). Catalysed by cycloartenol synthase: 122589354, 122595810.
2) Cycloartenol <=> 24-Methylidenecycloartanol. Cycloartenol + S-Adenosyl-L-methionine <=> 24-Methylidenecycloartanol + S-Adenosyl-L-homocysteine (R07481, EC 2.1.1.41). Catalysed by sterol 24-C-methyltransferase: 122595873.
3) 24-Methylidenecycloartanol <=> 3beta-Hydroxy-4beta,14alpha-dimethyl-9beta,19-cyclo-5alpha-ergost-24(24(1))-en-4alpha-carboxylate. 24-Methylidenecycloartanol + 6 Ferrocytochrome b5 + 3 Oxygen + 6 H+ <=> 3beta-Hydroxy-4beta,14alpha-dimethyl-9beta,19-cyclo-5alpha-ergost-24(24(1))-en-4alpha-carboxylate + 6 Ferricytochrome b5 + 4 H2O (R12377, EC 1.14.18.10). Catalysed by plant 4,4-dimethylsterol C-4alpha-methyl-monooxygenase: 122585370, 122611201.
4) 3beta-Hydroxy-4beta,14alpha-dimethyl-9beta,19-cyclo-5alpha-ergost-24(24(1))-en-4alpha-carboxylate <=> Cycloeucalenone. 3beta-Hydroxy-4beta,14alpha-dimethyl-9beta,19-cyclo-5alpha-ergost-24(24(1))-en-4alpha-carboxylate + NAD+ <=> Cycloeucalenone + NADH + CO2 + H+ (R12371, EC 1.1.1.418). Catalysed by plant 3beta-hydroxysteroid-4alpha-carboxylate 3-dehydrogenase: 122587238, 122600031, 122606208, 122608089.
5) Cycloeucalenone <=> Cycloeucalenol. Reaction R12399. No gene is listed for this step.
6) Cycloeucalenol <=> Obtusifoliol (R03775, EC 5.5.1.9). Catalysed by cycloeucalenol cycloisomerase: 122588625.
7) Obtusifoliol <=> 4alpha-Methyl-5alpha-ergosta-8,14,24(28)-trien-3beta-ol. Obtusifoliol + 3 [Reduced NADPH---hemoprotein reductase] + 3 Oxygen <=> 4alpha-Methyl-5alpha-ergosta-8,14,24(28)-trien-3beta-ol + Formate + 3 [Oxidized NADPH---hemoprotein reductase] + 4 H2O (R05731, EC 1.14.14.154). Catalysed by sterol 14alpha-demethylase: 122578423.
8) 4alpha-Methyl-5alpha-ergosta-8,14,24(28)-trien-3beta-ol <=> 4alpha-Methylfecosterol. 4alpha-Methyl-5alpha-ergosta-8,14,24(28)-trien-3beta-ol + NADPH + H+ <=> 4alpha-Methylfecosterol + NADP+ (R07483, EC 1.3.1.70). Catalysed by Delta14-sterol reductase: 122583934.
9) 4alpha-Methylfecosterol <=> 24-Methylenelophenol (R07484, EC 5.3.3.5). Catalysed by cholestenol Delta-isomerase: 122590968.
10) 24-Methylenelophenol <=> 24-Ethylidenelophenol. S-Adenosyl-L-methionine + 24-Methylenelophenol <=> S-Adenosyl-L-homocysteine + 24-Ethylidenelophenol (R05776, EC 2.1.1.143). Catalysed by 24-methylenesterol C-methyltransferase: 122578710, 122581889, 122587818.
11) 24-Ethylidenelophenol <=> 4alpha-Carboxy-stigmasta-7,24(24(1))-dien-3beta-ol. 24-Ethylidenelophenol + 6 Ferrocytochrome b5 + 3 Oxygen + 6 H+ <=> 4alpha-Carboxy-stigmasta-7,24(24(1))-dien-3beta-ol + 6 Ferricytochrome b5 + 4 H2O (R12379, EC 1.14.18.11). Catalysed by plant 4alpha-monomethylsterol monooxygenase: 122581549, 122607629.
12) 4alpha-Carboxy-stigmasta-7,24(24(1))-dien-3beta-ol <=> Avenastenone. 4alpha-Carboxy-stigmasta-7,24(24(1))-dien-3beta-ol + NAD+ <=> Avenastenone + NADH + CO2 + H+ (R12376, EC 1.1.1.418). Catalysed by plant 3beta-hydroxysteroid-4alpha-carboxylate 3-dehydrogenase: 122587238, 122600031, 122606208, 122608089.
13) Avenastenone <=> Delta7-Avenasterol. Reaction R12401. No gene is listed for this step.
14) Delta7-Avenasterol <=> 5-Dehydroavenasterol. Delta7-Avenasterol + 2 Ferrocytochrome b5 + Oxygen + 2 H+ <=> 5-Dehydroavenasterol + 2 Ferricytochrome b5 + 2 H2O (R07486, EC 1.14.19.20). Catalysed by Delta7-sterol 5-desaturase: 122579677, 122580417, 122585197, 122610167.
15) 5-Dehydroavenasterol <=> Isofucosterol (R07487, EC 1.3.1.21). Catalysed by 7-dehydrocholesterol reductase: 122595464.
16) Isofucosterol <=> beta-Sitosterol. Isofucosterol + NADPH + H+ <=> beta-Sitosterol + NADP+ (R07488, EC 1.3.1.-). Catalysed by Delta24-sterol reductase: 122595527, 122601571.
17) From the product of step 9: 24-Methylenelophenol <=> 3beta-Hydroxyergosta-7,24(24(1))-dien-4alpha-carboxylate. 24-Methylenelophenol + 6 Ferrocytochrome b5 + 3 Oxygen + 6 H+ <=> 3beta-Hydroxyergosta-7,24(24(1))-dien-4alpha-carboxylate + 6 Ferricytochrome b5 + 4 H2O (R12378, EC 1.14.18.11). Catalysed by plant 4alpha-monomethylsterol monooxygenase: 122581549, 122607629.
18) 3beta-Hydroxyergosta-7,24(24(1))-dien-4alpha-carboxylate <=> Episterone. 3beta-Hydroxyergosta-7,24(24(1))-dien-4alpha-carboxylate + NAD+ <=> Episterone + NADH + CO2 + H+ (R12375, EC 1.1.1.418). Catalysed by plant 3beta-hydroxysteroid-4alpha-carboxylate 3-dehydrogenase: 122587238, 122600031, 122606208, 122608089.
19) Episterone <=> Episterol. Reaction R12400. No gene is listed for this step.
20) Episterol <=> 5-Dehydroepisterol. Episterol + 2 Ferrocytochrome b5 + Oxygen + 2 H+ <=> 5-Dehydroepisterol + 2 Ferricytochrome b5 + 2 H2O (R07491, EC 1.14.19.20). Catalysed by Delta7-sterol 5-desaturase: 122579677, 122580417, 122585197, 122610167.
21) 5-Dehydroepisterol <=> 24-Methylenecholesterol (R07492, EC 1.3.1.21). Catalysed by 7-dehydrocholesterol reductase: 122595464.
22) 24-Methylenecholesterol <=> Campesterol. 24-Methylenecholesterol + NADPH + H+ <=> Campesterol + NADP+ (R07493, EC 1.3.1.-). Catalysed by Delta24-sterol reductase: 122595527, 122601571.

Jasmonic acid biosynthesis (module M00113, complete in this genome):
1) (9Z,12Z,15Z)-Octadecatrienoic acid <=> 13(S)-HPOT. (9Z,12Z,15Z)-Octadecatrienoic acid + Oxygen <=> 13(S)-HPOT (R07869, EC 1.13.11.12). Catalysed by lipoxygenase: 122580873, 122581088, 122581089, 122584875, 122586300, 122596760, 122606030, 122606597.
2) 13(S)-HPOT <=> (9Z,15Z)-(13S)-12,13-Epoxyoctadeca-9,11,15-trienoic acid. 13(S)-HPOT <=> (9Z,15Z)-(13S)-12,13-Epoxyoctadeca-9,11,15-trienoic acid + H2O (R07863, EC 4.2.1.92). Catalysed by hydroperoxide dehydratase: 122596330, 122607895.
3) (9Z,15Z)-(13S)-12,13-Epoxyoctadeca-9,11,15-trienoic acid <=> (9S,13S,15Z)-12-Oxophyto-10,15-dienoate (R03402, EC 5.3.99.6). Catalysed by allene oxide cyclase: 122589871.
4) (9S,13S,15Z)-12-Oxophyto-10,15-dienoate <=> (9S,13S,15Z)-12-Oxo-10,11-dihydrophyto-15-enoate. (9S,13S,15Z)-12-Oxo-10,11-dihydrophyto-15-enoate + NADP+ <=> (9S,13S,15Z)-12-Oxophyto-10,15-dienoate + NADPH + H+ (R03401, EC 1.3.1.42). Catalysed by 12-oxophytodienoic acid reductase: 122579250, 122580017, 122580446, 122592768, 122595220, 122595922, 122595942, 122596396, 122603642, 122609317.
5) (9S,13S,15Z)-12-Oxo-10,11-dihydrophyto-15-enoate <=> OPC8-CoA. ATP + (9S,13S,15Z)-12-Oxo-10,11-dihydrophyto-15-enoate + CoA <=> AMP + Diphosphate + OPC8-CoA (R07887, EC 6.2.1.-). Catalysed by OPC-8:0 CoA ligase 1: 122590248, 122601086, 122606108.
6) OPC8-CoA <=> trans-2-Enoyl-OPC8-CoA. OPC8-CoA + FAD <=> trans-2-Enoyl-OPC8-CoA + FADH2 (R07888, EC 1.3.3.6). Catalysed by acyl-CoA oxidase: 122587181, 122591147, 122592985, 122595919, 122597286, 122600649, 122604346.
7) trans-2-Enoyl-OPC8-CoA <=> 3-Oxo-OPC8-CoA. 3-Hydroxy-OPC8-CoA <=> trans-2-Enoyl-OPC8-CoA + H2O (R07889, EC 4.2.1.17). Catalysed by enoyl-CoA hydratase/3-hydroxyacyl-CoA dehydrogenase: 122595274, 122599142, 122599397. Alternatively: 3-Hydroxy-OPC8-CoA + NAD+ <=> 3-Oxo-OPC8-CoA + NADH + H+ (R07890, EC 1.1.1.211, 1.1.1.35). Catalysed by enoyl-CoA hydratase/3-hydroxyacyl-CoA dehydrogenase: 122595274, 122599142, 122599397.
8) 3-Oxo-OPC8-CoA <=> OPC6-CoA. OPC6-CoA + Acetyl-CoA <=> CoA + 3-Oxo-OPC8-CoA (R07891, EC 2.3.1.16). Catalysed by acetyl-CoA acyltransferase 1: 122581067, 122601118, 122602489.
9) OPC6-CoA <=> trans-2-Enoyl-OPC6-CoA. OPC6-CoA + FAD <=> trans-2-Enoyl-OPC6-CoA + FADH2 (R07892, EC 1.3.3.6). Catalysed by acyl-CoA oxidase: 122587181, 122591147, 122592985, 122595919, 122597286, 122600649, 122604346.
10) trans-2-Enoyl-OPC6-CoA <=> 3-Oxo-OPC6-CoA. 3-Hydroxy-OPC6-CoA <=> trans-2-Enoyl-OPC6-CoA + H2O (R07893, EC 4.2.1.17). Catalysed by enoyl-CoA hydratase/3-hydroxyacyl-CoA dehydrogenase: 122595274, 122599142, 122599397. Alternatively: 3-Hydroxy-OPC6-CoA + NAD+ <=> 3-Oxo-OPC6-CoA + NADH + H+ (R07894, EC 1.1.1.211, 1.1.1.35). Catalysed by enoyl-CoA hydratase/3-hydroxyacyl-CoA dehydrogenase: 122595274, 122599142, 122599397.
11) 3-Oxo-OPC6-CoA <=> OPC4-CoA. OPC4-CoA + Acetyl-CoA <=> CoA + 3-Oxo-OPC6-CoA (R07895, EC 2.3.1.16). Catalysed by acetyl-CoA acyltransferase 1: 122581067, 122601118, 122602489.
12) OPC4-CoA <=> trans-2-Enoyl-OPC4-CoA. OPC4-CoA + FAD <=> trans-2-Enoyl-OPC4-CoA + FADH2 (R07896, EC 1.3.3.6). Catalysed by acyl-CoA oxidase: 122587181, 122591147, 122592985, 122595919, 122597286, 122600649, 122604346.
13) trans-2-Enoyl-OPC4-CoA <=> 3-Oxo-OPC4-CoA. 3-Hydroxy-OPC4-CoA <=> trans-2-Enoyl-OPC4-CoA + H2O (R07897, EC 4.2.1.17). Catalysed by enoyl-CoA hydratase/3-hydroxyacyl-CoA dehydrogenase: 122595274, 122599142, 122599397. Alternatively: 3-Hydroxy-OPC4-CoA + NAD+ <=> 3-Oxo-OPC4-CoA + NADH + H+ (R07898, EC 1.1.1.211, 1.1.1.35). Catalysed by enoyl-CoA hydratase/3-hydroxyacyl-CoA dehydrogenase: 122595274, 122599142, 122599397.
14) 3-Oxo-OPC4-CoA <=> (+)-7-Isojasmonic acid CoA. (+)-7-Isojasmonic acid CoA + Acetyl-CoA <=> CoA + 3-Oxo-OPC4-CoA (R07899, EC 2.3.1.16). Catalysed by acetyl-CoA acyltransferase 1: 122581067, 122601118, 122602489.
15) (+)-7-Isojasmonic acid CoA => (+)-7-Isojasmonic acid. Reaction R07902. No gene is listed for this step.

Monolignol biosynthesis, phenylalanine/tyrosine => monolignol (module M00039, complete in this genome):
1) L-Phenylalanine <=> trans-Cinnamate. L-Phenylalanine <=> trans-Cinnamate + Ammonia (R00697, EC 4.3.1.24). Catalysed by phenylalanine ammonia-lyase: 122586736, 122602813, 122602814, 122602815, 122604858.
2) trans-Cinnamate <=> 4-Coumarate. trans-Cinnamate + [Reduced NADPH---hemoprotein reductase] + Oxygen <=> 4-Coumarate + [Oxidized NADPH---hemoprotein reductase] + H2O (R02253, EC 1.14.14.91). Catalysed by trans-cinnamate 4-monooxygenase: 122592523, 122609569.
3) New starting compound: L-Tyrosine <=> 4-Coumarate. Reaction R00737. No gene is listed for this step.
4) 4-Coumarate <=> p-Coumaroyl-CoA. ATP + 4-Coumarate + CoA <=> AMP + Diphosphate + p-Coumaroyl-CoA (R01616, EC 6.2.1.12). Catalysed by 4-coumarate--CoA ligase: 122581846, 122585119, 122585404, 122585702, 122589218, 122589867, 122600437, 122602204, 122611236.
5) p-Coumaroyl-CoA <=> 4-Hydroxycinnamyl aldehyde. 4-Hydroxycinnamyl aldehyde + CoA + NADP+ <=> p-Coumaroyl-CoA + NADPH + H+ (R01615, EC 1.2.1.44). Catalysed by cinnamoyl-CoA reductase: 122588639, 122603184.
6) 4-Hydroxycinnamyl aldehyde <=> 4-Coumaryl alcohol. 4-Hydroxycinnamyl aldehyde + NADPH + H+ <=> 4-Coumaryl alcohol + NADP+ (R07437, EC 1.1.1.195). Catalysed by cinnamyl-alcohol dehydrogenase: 122586680, 122589197, 122589319, 122591164, 122599065, 122606966; cinnamyl-alcohol dehydrogenase: 122596150, 122599389, 122599435, 122600386, 122601663.
7) From the product of step 4: p-Coumaroyl-CoA <=> 4-Coumaroylshikimate. p-Coumaroyl-CoA + Shikimate <=> CoA + 4-Coumaroylshikimate (R02416, EC 2.3.1.133). Catalysed by shikimate O-hydroxycinnamoyltransferase: 122578664, 122579265, 122579436, 122579454, 122579604, 122580130, 122586711, 122592145, 122592641, 122593382, 122593392, 122595310, 122596531, 122599334, 122604643, 122605114, 122605263.
8) 4-Coumaroylshikimate <=> 5-O-Caffeoylshikimic acid. 4-Coumaroylshikimate + [Reduced NADPH---hemoprotein reductase] + Oxygen <=> 5-O-Caffeoylshikimic acid + [Oxidized NADPH---hemoprotein reductase] + H2O (R06582, EC 1.14.14.96). Catalysed by 5-O-(4-coumaroyl)-D-quinate 3'-monooxygenase: 122579549, 122582247.
9) 5-O-Caffeoylshikimic acid <=> Caffeoyl-CoA. 5-O-Caffeoylshikimic acid + CoA <=> Caffeoyl-CoA + Shikimate (R07433, EC 2.3.1.133). Catalysed by shikimate O-hydroxycinnamoyltransferase: 122578664, 122579265, 122579436, 122579454, 122579604, 122580130, 122586711, 122592145, 122592641, 122593382, 122593392, 122595310, 122596531, 122599334, 122604643, 122605114, 122605263.
10) Caffeoyl-CoA <=> Feruloyl-CoA. S-Adenosyl-L-methionine + Caffeoyl-CoA <=> S-Adenosyl-L-homocysteine + Feruloyl-CoA (R01942, EC 2.1.1.104). Catalysed by caffeoyl-CoA O-methyltransferase: 122595132, 122596020, 122599280, 122599325, 122599621, 122603489, 122603643, 122606043, 122606044, 122610075.
11) Feruloyl-CoA <=> Coniferyl aldehyde. Coniferyl aldehyde + CoA + NADP+ <=> Feruloyl-CoA + NADPH + H+ (R02193, EC 1.2.1.44). Catalysed by cinnamoyl-CoA reductase: 122588639, 122603184.
12) Coniferyl aldehyde <=> Coniferyl alcohol. Coniferyl alcohol + NADP+ <=> Coniferyl aldehyde + NADPH + H+ (R02593, EC 1.1.1.195). Catalysed by cinnamyl-alcohol dehydrogenase: 122586680, 122589197, 122589319, 122591164, 122599065, 122606966; cinnamyl-alcohol dehydrogenase: 122596150, 122599389, 122599435, 122600386, 122601663.
13) From the product of step 11: Coniferyl aldehyde <=> 5-Hydroxyconiferaldehyde. Coniferyl aldehyde + NADPH + H+ + Oxygen <=> 5-Hydroxyconiferaldehyde + NADP+ + H2O (R06572, EC 1.14.13.-). Catalysed by ferulate-5-hydroxylase: 122578163, 122588498, 122605070.
14) 5-Hydroxyconiferaldehyde <=> Sinapoyl aldehyde. 5-Hydroxyconiferaldehyde + S-Adenosyl-L-methionine <=> Sinapoyl aldehyde + S-Adenosyl-L-homocysteine (R06576, EC 2.1.1.68). Catalysed by caffeic acid 3-O-methyltransferase / acetylserotonin O-methyltransferase / flavone 3'-O-methyltransferase: 122580299, 122584671, 122585007, 122587186, 122603167, 122604332, 122605064, 122605407, 122606653, 122606654, 122606655, 122606657, 122607521.
15) Sinapoyl aldehyde <=> Sinapyl alcohol. Sinapyl alcohol + NADP+ <=> Sinapoyl aldehyde + NADPH + H+ (R03918, EC 1.1.1.195). Catalysed by cinnamyl-alcohol dehydrogenase: 122586680, 122589197, 122589319, 122591164, 122599065, 122606966; cinnamyl-alcohol dehydrogenase: 122596150, 122599389, 122599435, 122600386, 122601663.

Tocopherol/tocotorienol biosynthesis, homogentisate + phytyl/geranylgeranyl-PP => tocopherol/tocotorienol (module M00112, complete in this genome):
1) Phytyl diphosphate + Homogentisate <=> 2-Methyl-6-phytylquinol. Phytyl diphosphate + Homogentisate <=> 2-Methyl-6-phytylquinol + Diphosphate + CO2 (R07500, EC 2.5.1.115). Catalysed by homogentisate phytyltransferase / homogentisate geranylgeranyltransferase: 122595497, 122597626, 122597627, 122598875, 122608611.
2) 2-Methyl-6-phytylquinol <=> 2,3-Dimethyl-5-phytylquinol. 2-Methyl-6-phytylquinol + S-Adenosyl-L-methionine <=> 2,3-Dimethyl-5-phytylquinol + S-Adenosyl-L-homocysteine (R07501, EC 2.1.1.295). Catalysed by MPBQ/MSBQ methyltransferase: 122581366, 122590943.
3) 2,3-Dimethyl-5-phytylquinol <=> gamma-Tocopherol (R07502, EC 5.5.1.24). Catalysed by tocopherol cyclase: 122578737.
4) gamma-Tocopherol <=> alpha-Tocopherol. S-Adenosyl-L-methionine + gamma-Tocopherol <=> S-Adenosyl-L-homocysteine + alpha-Tocopherol (R07236, EC 2.1.1.95). Catalysed by tocopherol O-methyltransferase: 122603529.
5) From the product of step 1: 2-Methyl-6-phytylquinol <=> delta-Tocopherol (R07503, EC 5.5.1.24). Catalysed by tocopherol cyclase: 122578737.
6) delta-Tocopherol <=> beta-Tocopherol. delta-Tocopherol + S-Adenosyl-L-methionine <=> beta-Tocopherol + S-Adenosyl-L-homocysteine (R07504, EC 2.1.1.95). Catalysed by tocopherol O-methyltransferase: 122603529.
7) From the substrate of step 1: Geranylgeranyl diphosphate + Homogentisate <=> 6-Geranylgeranyl-2-methylbenzene-1,4-diol. Geranylgeranyl diphosphate + Homogentisate <=> Diphosphate + 6-Geranylgeranyl-2-methylbenzene-1,4-diol + CO2 (R10708, EC 2.5.1.116). Catalysed by homogentisate phytyltransferase / homogentisate geranylgeranyltransferase: 122595497, 122597626, 122597627, 122598875, 122608611.
8) 6-Geranylgeranyl-2-methylbenzene-1,4-diol <=> 6-Geranylgeranyl-2,3-dimethylbenzene-1,4-diol. S-Adenosyl-L-methionine + 6-Geranylgeranyl-2-methylbenzene-1,4-diol <=> S-Adenosyl-L-homocysteine + 6-Geranylgeranyl-2,3-dimethylbenzene-1,4-diol (R10710, EC 2.1.1.295). Catalysed by MPBQ/MSBQ methyltransferase: 122581366, 122590943.
9) 6-Geranylgeranyl-2,3-dimethylbenzene-1,4-diol <=> gamma-Tocotrienol. gamma-Tocotrienol <=> 6-Geranylgeranyl-2,3-dimethylbenzene-1,4-diol (R10624, EC 5.5.1.24). Catalysed by tocopherol cyclase: 122578737.
10) gamma-Tocotrienol <=> alpha-Tocotrienol. S-Adenosyl-L-methionine + gamma-Tocotrienol <=> S-Adenosyl-L-homocysteine + alpha-Tocotrienol (R10491, EC 2.1.1.95). Catalysed by tocopherol O-methyltransferase: 122603529.
11) From the product of step 7: 6-Geranylgeranyl-2-methylbenzene-1,4-diol <=> delta-Tocotrienol. delta-Tocotrienol <=> 6-Geranylgeranyl-2-methylbenzene-1,4-diol (R10623, EC 5.5.1.24). Catalysed by tocopherol cyclase: 122578737.
12) delta-Tocotrienol <=> beta-Tocotrienol. S-Adenosyl-L-methionine + delta-Tocotrienol <=> S-Adenosyl-L-homocysteine + beta-Tocotrienol (R10492, EC 2.1.1.95). Catalysed by tocopherol O-methyltransferase: 122603529.

Lycopene biosynthesis, geranylgeranyl-PP => lycopene (module M00097, complete in this genome):
1) Geranylgeranyl diphosphate <=> Prephytoene diphosphate. 2 Geranylgeranyl diphosphate <=> Diphosphate + Prephytoene diphosphate (R02065, EC 2.5.1.32). Catalysed by 15-cis-phytoene synthase: 122596107, 122602636, 122610053.
2) Prephytoene diphosphate <=> 15-cis-Phytoene. Prephytoene diphosphate <=> Diphosphate + 15-cis-Phytoene (R04218, EC 2.5.1.32). Catalysed by 15-cis-phytoene synthase: 122596107, 122602636, 122610053.
3) 15-cis-Phytoene <=> 15,9'-dicis-Phytofluene. 15-cis-Phytoene + Plastoquinone <=> 15,9'-dicis-Phytofluene + Plastoquinol (R09653, EC 1.3.5.5). Catalysed by 15-cis-phytoene desaturase: 122588872.
4) 15,9'-dicis-Phytofluene <=> 9,15,9'-tricis-zeta-Carotene. 15,9'-dicis-Phytofluene + Plastoquinone <=> 9,15,9'-tricis-zeta-Carotene + Plastoquinol (R09654, EC 1.3.5.5). Catalysed by 15-cis-phytoene desaturase: 122588872.
5) 9,15,9'-tricis-zeta-Carotene <=> 9,9'-dicis-zeta-Carotene (R09655, EC 5.2.1.12). Catalysed by zeta-carotene isomerase: 122603563.
6) 9,9'-dicis-zeta-Carotene <=> 7,9,9'-tricis-Neurosporene. 9,9'-dicis-zeta-Carotene + Quinone <=> 7,9,9'-tricis-Neurosporene + Hydroquinone (R09656, EC 1.3.5.6). Catalysed by zeta-carotene desaturase: 122603044.
7) 7,9,9'-tricis-Neurosporene <=> 7,9,7',9'-tetracis-Lycopene. 7,9,9'-tricis-Neurosporene + Quinone <=> 7,9,7',9'-tetracis-Lycopene + Hydroquinone (R09658, EC 1.3.5.6). Catalysed by zeta-carotene desaturase: 122603044.
8) 7,9,7',9'-tetracis-Lycopene <=> Lycopene (R07512, EC 5.2.1.13). Catalysed by prolycopene isomerase: 122608686.
9) From the product of step 2: 15-cis-Phytoene <=> all-trans-Phytofluene. Reaction R09692. No gene is listed for this step.
10) all-trans-Phytofluene <=> all-trans-zeta-Carotene. all-trans-Phytofluene + Acceptor <=> all-trans-zeta-Carotene + Reduced acceptor (R04787, EC 1.3.5.5). Catalysed by 15-cis-phytoene desaturase: 122588872.
11) all-trans-zeta-Carotene <=> all-trans-Neurosporene. all-trans-zeta-Carotene + Reduced acceptor + Oxygen <=> all-trans-Neurosporene + 2 H2O + Acceptor (R04798, EC 1.3.5.6). Catalysed by zeta-carotene desaturase: 122603044.
12) all-trans-Neurosporene <=> Lycopene. all-trans-Neurosporene + Reduced acceptor + Oxygen <=> Lycopene + Acceptor + 2 H2O (R04800, EC 1.3.5.6). Catalysed by zeta-carotene desaturase: 122603044.

Photorespiration (module M00532, complete in this genome):
1) D-Ribulose 1,5-bisphosphate <=> 2-Phosphoglycolate + 3-Phospho-D-glycerate. D-Ribulose 1,5-bisphosphate + Oxygen <=> 3-Phospho-D-glycerate + 2-Phosphoglycolate (R03140, EC 4.1.1.39). Catalysed by ribulose-bisphosphate carboxylase large chain: 122584317, 122584364, rbcL (54108549); ribulose-bisphosphate carboxylase small chain: 122588819, 122595071, 122604550, 122605012.
2) 2-Phosphoglycolate <=> Glycolate. 2-Phosphoglycolate + H2O <=> Glycolate + Orthophosphate (R01334, EC 3.1.3.18). Catalysed by phosphoglycolate phosphatase: 122582063, 122587189.
3) Glycolate + Oxygen <=> Glyoxylate + Hydrogen peroxide (R00475, EC 1.1.3.15). Catalysed by (S)-2-hydroxy-acid oxidase: 122591230, 122595423, 122595424, 122595535, 122596600, 122602185.
4) Hydrogen peroxide <=> Oxygen. 2 Hydrogen peroxide <=> Oxygen + 2 H2O (R00009, EC 1.11.1.6). Catalysed by catalase: 122607110, 122607131.
5) From the product of step 3: Glyoxylate + L-Glutamate <=> 2-Oxoglutarate + Glycine. Glycine + 2-Oxoglutarate <=> Glyoxylate + L-Glutamate (R00372, EC 2.6.1.4, 2.6.1.44). Catalysed by alanine-glyoxylate transaminase / (R)-3-amino-2-methylpropionate-pyruvate transaminase: 122592627, 122593836, 122603434, 122606897; alanine-glyoxylate transaminase / serine-glyoxylate transaminase / serine-pyruvate transaminase: 122598977; glutamate--glyoxylate aminotransferase: 122595142, 122598267.
Alternative to step 5: Glyoxylate => Glycine. L-Alanine + Glyoxylate <=> Pyruvate + Glycine (R00369, EC 2.6.1.44). Catalysed by alanine-glyoxylate transaminase / (R)-3-amino-2-methylpropionate-pyruvate transaminase: 122592627, 122593836, 122603434, 122606897; alanine-glyoxylate transaminase / serine-glyoxylate transaminase / serine-pyruvate transaminase: 122598977; glutamate--glyoxylate aminotransferase: 122595142, 122598267.
6) Glycine <=> L-Serine. 5,10-Methylenetetrahydrofolate + Glycine + H2O <=> Tetrahydrofolate + L-Serine (R00945, EC 2.1.2.1). Catalysed by glycine hydroxymethyltransferase: 122578199, 122586530, 122591317, 122603112, 122603245, 122611255.
7) L-Serine + Glyoxylate <=> Hydroxypyruvate + Glycine (R00588, EC 2.6.1.45). Catalysed by alanine-glyoxylate transaminase / serine-glyoxylate transaminase / serine-pyruvate transaminase: 122598977.
8) Hydroxypyruvate <=> D-Glycerate. D-Glycerate + NAD+ <=> Hydroxypyruvate + NADH + H+ (R01388, EC 1.1.1.29, 1.1.1.81). Catalysed by glycerate dehydrogenase: 122611170; glyoxylate/hydroxypyruvate reductase: 122578514, 122593091, 122594342. Alternatively: D-Glycerate + NADP+ <=> Hydroxypyruvate + NADPH + H+ (R01392, EC 1.1.1.79, 1.1.1.81). Catalysed by glyoxylate/hydroxypyruvate reductase: 122578514, 122593091, 122594342; glyoxylate/succinic semialdehyde reductase: 122581340, 122581341, 122595760.
9) D-Glycerate <=> 3-Phospho-D-glycerate. ATP + D-Glycerate <=> ADP + 3-Phospho-D-glycerate (R01514, EC 2.7.1.31). Catalysed by D-glycerate 3-kinase: 122606715.
10) From the product of step 7: Glycine <=> Ammonia. Glycine + Tetrahydrofolate + NAD+ <=> 5,10-Methylenetetrahydrofolate + Ammonia + CO2 + NADH + H+ (R01221, EC 1.4.1.27). Catalysed by glycine cleavage system P protein (glycine dehydrogenase): 122578450, 122599260; dihydrolipoyl dehydrogenase: 122578403, 122595555, 122602394, 122610755; glycine cleavage system T protein (aminomethyltransferase): 122592932; glycine cleavage system H protein: 122604964, 122611206.

Valine/isoleucine biosynthesis, pyruvate => valine / 2-oxobutanoate => isoleucine (module M00019, complete in this genome):
1) Pyruvate <=> (S)-2-Acetolactate. (S)-2-Acetolactate + CO2 <=> 2 Pyruvate (R00226, EC 2.2.1.6). Catalysed by acetolactate synthase I/II/III large subunit: 122586589; acetolactate synthase I/III small subunit: 122603719, 122603840.
2) (S)-2-Acetolactate <=> 3-Hydroxy-3-methyl-2-oxobutanoic acid (R05071, EC 1.1.1.86). Catalysed by ketol-acid reductoisomerase: 122578356, 122593274, 122595528.
3) 3-Hydroxy-3-methyl-2-oxobutanoic acid <=> (R)-2,3-Dihydroxy-3-methylbutanoate. (R)-2,3-Dihydroxy-3-methylbutanoate + NADP+ <=> 3-Hydroxy-3-methyl-2-oxobutanoic acid + NADPH + H+ (R04440, EC 1.1.1.86). Catalysed by ketol-acid reductoisomerase: 122578356, 122593274, 122595528.
Alternative to steps 2-3: (S)-2-Acetolactate => (R)-2,3-Dihydroxy-3-methylbutanoate. (R)-2,3-Dihydroxy-3-methylbutanoate + NADP+ <=> (S)-2-Acetolactate + NADPH + H+ (R04439, EC 1.1.1.86). Catalysed by ketol-acid reductoisomerase: 122578356, 122593274, 122595528.
4) (R)-2,3-Dihydroxy-3-methylbutanoate <=> 3-Methyl-2-oxobutanoic acid. (R)-2,3-Dihydroxy-3-methylbutanoate <=> 3-Methyl-2-oxobutanoic acid + H2O (R04441, EC 4.2.1.9). Catalysed by dihydroxy-acid dehydratase: 122579464.
5) 3-Methyl-2-oxobutanoic acid <=> L-Valine. L-Valine + 2-Oxoglutarate <=> 3-Methyl-2-oxobutanoic acid + L-Glutamate (R01214, EC 2.6.1.42). Catalysed by branched-chain amino acid aminotransferase: 122601485, 122607720, 122607778, 122609158.
6) New starting compound: 2-Oxobutanoate <=> (S)-2-Aceto-2-hydroxybutanoate. Pyruvate + 2-Oxobutanoate <=> (S)-2-Aceto-2-hydroxybutanoate + CO2 (R08648, EC 2.2.1.6). Catalysed by acetolactate synthase I/II/III large subunit: 122586589; acetolactate synthase I/III small subunit: 122603719, 122603840.
7) (S)-2-Aceto-2-hydroxybutanoate <=> (R)-3-Hydroxy-3-methyl-2-oxopentanoate (R05069, EC 1.1.1.86). Catalysed by ketol-acid reductoisomerase: 122578356, 122593274, 122595528.
8) (R)-3-Hydroxy-3-methyl-2-oxopentanoate <=> (R)-2,3-Dihydroxy-3-methylpentanoate. (R)-2,3-Dihydroxy-3-methylpentanoate + NADP+ <=> (R)-3-Hydroxy-3-methyl-2-oxopentanoate + NADPH + H+ (R05068, EC 1.1.1.86). Catalysed by ketol-acid reductoisomerase: 122578356, 122593274, 122595528.
9) (R)-2,3-Dihydroxy-3-methylpentanoate <=> (S)-3-Methyl-2-oxopentanoic acid. (R)-2,3-Dihydroxy-3-methylpentanoate <=> (S)-3-Methyl-2-oxopentanoic acid + H2O (R05070, EC 4.2.1.9). Catalysed by dihydroxy-acid dehydratase: 122579464.
10) (S)-3-Methyl-2-oxopentanoic acid <=> L-Isoleucine. L-Isoleucine + 2-Oxoglutarate <=> (S)-3-Methyl-2-oxopentanoic acid + L-Glutamate (R02199, EC 2.6.1.42). Catalysed by branched-chain amino acid aminotransferase: 122601485, 122607720, 122607778, 122609158.

Histidine biosynthesis, PRPP => histidine (module M00026, complete in this genome):
1) 5-Phospho-alpha-D-ribose 1-diphosphate <=> 1-(5-Phospho-D-ribosyl)-ATP. 1-(5-Phospho-D-ribosyl)-ATP + Diphosphate <=> ATP + 5-Phospho-alpha-D-ribose 1-diphosphate (R01071, EC 2.4.2.17). Catalysed by ATP phosphoribosyltransferase: 122592298, 122599708.
2) 1-(5-Phospho-D-ribosyl)-ATP <=> Phosphoribosyl-AMP. 1-(5-Phospho-D-ribosyl)-ATP + H2O <=> Phosphoribosyl-AMP + Diphosphate (R04035, EC 3.6.1.31). Catalysed by phosphoribosyl-AMP cyclohydrolase / phosphoribosyl-ATP pyrophosphohydrolase: 122588486.
3) Phosphoribosyl-AMP <=> 5-(5-Phospho-D-ribosylaminoformimino)-1-(5-phosphoribosyl)-imidazole-4-carboxamide. Phosphoribosyl-AMP + H2O <=> 5-(5-Phospho-D-ribosylaminoformimino)-1-(5-phosphoribosyl)-imidazole-4-carboxamide (R04037, EC 3.5.4.19). Catalysed by phosphoribosyl-AMP cyclohydrolase / phosphoribosyl-ATP pyrophosphohydrolase: 122588486.
4) 5-(5-Phospho-D-ribosylaminoformimino)-1-(5-phosphoribosyl)-imidazole-4-carboxamide <=> N-(5'-Phospho-D-1'-ribulosylformimino)-5-amino-1-(5''-phospho-D-ribosyl)-4-imidazolecarboxamide (R04640, EC 5.3.1.16). Catalysed by phosphoribosylformimino-5-aminoimidazole carboxamide ribotide isomerase: 122581722.
5) N-(5'-Phospho-D-1'-ribulosylformimino)-5-amino-1-(5''-phospho-D-ribosyl)-4-imidazolecarboxamide <=> D-erythro-1-(Imidazol-4-yl)glycerol 3-phosphate. N-(5'-Phospho-D-1'-ribulosylformimino)-5-amino-1-(5''-phospho-D-ribosyl)-4-imidazolecarboxamide + L-Glutamine <=> D-erythro-1-(Imidazol-4-yl)glycerol 3-phosphate + 1-(5'-Phosphoribosyl)-5-amino-4-imidazolecarboxamide + L-Glutamate (R04558, EC 4.3.2.10). Catalysed by imidazole glycerol-phosphate synthase: 122611066.
6) D-erythro-1-(Imidazol-4-yl)glycerol 3-phosphate <=> 3-(Imidazol-4-yl)-2-oxopropyl phosphate. D-erythro-1-(Imidazol-4-yl)glycerol 3-phosphate <=> 3-(Imidazol-4-yl)-2-oxopropyl phosphate + H2O (R03457, EC 4.2.1.19). Catalysed by imidazoleglycerol-phosphate dehydratase: 122606171.
7) 3-(Imidazol-4-yl)-2-oxopropyl phosphate <=> L-Histidinol phosphate. L-Histidinol phosphate + 2-Oxoglutarate <=> 3-(Imidazol-4-yl)-2-oxopropyl phosphate + L-Glutamate (R03243, EC 2.6.1.9). Catalysed by histidinol-phosphate aminotransferase: 122592448.
8) L-Histidinol phosphate <=> L-Histidinol. L-Histidinol phosphate + H2O <=> L-Histidinol + Orthophosphate (R03013, EC 3.1.3.15). Catalysed by inositol-phosphate phosphatase / L-galactose 1-phosphate phosphatase / histidinol-phosphatase: 122599474.
9) L-Histidinol <=> L-Histidinal. L-Histidinol + NAD+ <=> L-Histidinal + NADH + H+ (R03012, EC 1.1.1.23). Catalysed by histidinol dehydrogenase: 122606012.
10) L-Histidinal <=> L-Histidine. L-Histidinal + H2O + NAD+ <=> L-Histidine + NADH + H+ (R01163, EC 1.1.1.23). Catalysed by histidinol dehydrogenase: 122606012.

Heme biosynthesis, plants and bacteria, glutamate => heme (module M00121, complete in this genome):
1) L-Glutamate <=> L-Glutamyl-tRNA(Glu). tRNA(Glu) + L-Glutamate + ATP <=> L-Glutamyl-tRNA(Glu) + Diphosphate + AMP (R05578, EC 6.1.1.17). Catalysed by glutamyl-tRNA synthetase: 122581315, 122584710.
2) L-Glutamyl-tRNA(Glu) <=> (S)-4-Amino-5-oxopentanoate. L-Glutamyl-tRNA(Glu) + NADPH + H+ <=> (S)-4-Amino-5-oxopentanoate + tRNA(Glu) + NADP+ (R04109, EC 1.2.1.70). Catalysed by glutamyl-tRNA reductase: 122601928, 122611084.
3) (S)-4-Amino-5-oxopentanoate <=> 5-Aminolevulinate. 5-Aminolevulinate <=> (S)-4-Amino-5-oxopentanoate (R02272, EC 5.4.3.8). Catalysed by glutamate-1-semialdehyde 2,1-aminomutase: 122606918.
4) 5-Aminolevulinate <=> Porphobilinogen. 2 5-Aminolevulinate <=> Porphobilinogen + 2 H2O (R00036, EC 4.2.1.24). Catalysed by porphobilinogen synthase: 122579274.
5) Porphobilinogen <=> Hydroxymethylbilane. 4 Porphobilinogen + H2O <=> Hydroxymethylbilane + 4 Ammonia (R00084, EC 2.5.1.61). Catalysed by hydroxymethylbilane synthase: 122582447.
6) Hydroxymethylbilane <=> Uroporphyrinogen III. Hydroxymethylbilane <=> Uroporphyrinogen III + H2O (R03165, EC 4.2.1.75). Catalysed by uroporphyrinogen-III synthase: 122589860, 122608906.
7) Uroporphyrinogen III <=> Coproporphyrinogen III. Uroporphyrinogen III <=> Coproporphyrinogen III + 4 CO2 (R03197, EC 4.1.1.37). Catalysed by uroporphyrinogen decarboxylase: 122581162, 122592885.
8) Coproporphyrinogen III <=> Protoporphyrinogen IX. Coproporphyrinogen III + Oxygen <=> Protoporphyrinogen IX + 2 CO2 + 2 H2O (R03220, EC 1.3.3.3). Catalysed by coproporphyrinogen III oxidase: 122600183.
9) Protoporphyrinogen IX <=> Protoporphyrin. Protoporphyrinogen IX + 3 Oxygen <=> Protoporphyrin + 3 Hydrogen peroxide (R03222, EC 1.3.3.4). Catalysed by protoporphyrinogen/coproporphyrinogen III oxidase: 122587076, 122607292.
10) Protoporphyrin <=> Heme. Protoporphyrin + Fe2+ <=> Heme + 2 H+ (R00310, EC 4.98.1.1). Catalysed by protoporphyrin/coproporphyrin ferrochelatase: 122599299, 122603343, 122607438.

Phylloquinone biosynthesis, chorismate (+ phytyl-PP) => phylloquinol (module M00932, complete in this genome):
1) Chorismate <=> Isochorismate (R01717, EC 5.4.4.2). Catalysed by menaquinone-specific isochorismate synthase: 122608011; isochorismate synthase / 2-succinyl-5-enolpyruvyl-6-hydroxy-3-cyclohexene-1-carboxylate synthase / 2-succinyl-6-hydroxy-2,4-cyclohexadiene-1-carboxylate synthase / o-succinylbenzoate synthase: 122595173.
2) Isochorismate <=> 2-Succinyl-5-enolpyruvyl-6-hydroxy-3-cyclohexene-1-carboxylate. Isochorismate + 2-Oxoglutarate <=> 2-Succinyl-5-enolpyruvyl-6-hydroxy-3-cyclohexene-1-carboxylate + CO2 (R08165, EC 2.2.1.9). Catalysed by isochorismate synthase / 2-succinyl-5-enolpyruvyl-6-hydroxy-3-cyclohexene-1-carboxylate synthase / 2-succinyl-6-hydroxy-2,4-cyclohexadiene-1-carboxylate synthase / o-succinylbenzoate synthase: 122595173.
3) 2-Succinyl-5-enolpyruvyl-6-hydroxy-3-cyclohexene-1-carboxylate <=> (1R,6R)-6-Hydroxy-2-succinylcyclohexa-2,4-diene-1-carboxylate. 2-Succinyl-5-enolpyruvyl-6-hydroxy-3-cyclohexene-1-carboxylate <=> (1R,6R)-6-Hydroxy-2-succinylcyclohexa-2,4-diene-1-carboxylate + Pyruvate (R08166, EC 4.2.99.20). Catalysed by isochorismate synthase / 2-succinyl-5-enolpyruvyl-6-hydroxy-3-cyclohexene-1-carboxylate synthase / 2-succinyl-6-hydroxy-2,4-cyclohexadiene-1-carboxylate synthase / o-succinylbenzoate synthase: 122595173.
4) (1R,6R)-6-Hydroxy-2-succinylcyclohexa-2,4-diene-1-carboxylate <=> 2-Succinylbenzoate. 2-Succinylbenzoate + H2O <=> (1R,6R)-6-Hydroxy-2-succinylcyclohexa-2,4-diene-1-carboxylate (R04031, EC 4.2.1.113). Catalysed by isochorismate synthase / 2-succinyl-5-enolpyruvyl-6-hydroxy-3-cyclohexene-1-carboxylate synthase / 2-succinyl-6-hydroxy-2,4-cyclohexadiene-1-carboxylate synthase / o-succinylbenzoate synthase: 122595173.
5) 2-Succinylbenzoate <=> 2-Succinylbenzoyl-CoA. ATP + 2-Succinylbenzoate + CoA <=> AMP + Diphosphate + 2-Succinylbenzoyl-CoA (R04030, EC 6.2.1.26). Catalysed by o-succinylbenzoate---CoA ligase: 122592763.
6) 2-Succinylbenzoyl-CoA <=> 1,4-Dihydroxy-2-naphthoyl-CoA. 2-Succinylbenzoyl-CoA <=> 1,4-Dihydroxy-2-naphthoyl-CoA + H2O (R07263, EC 4.1.3.36). Catalysed by naphthoate synthase: 122585157.
7) 1,4-Dihydroxy-2-naphthoyl-CoA <=> 1,4-Dihydroxy-2-naphthoate. 1,4-Dihydroxy-2-naphthoyl-CoA + H2O <=> 1,4-Dihydroxy-2-naphthoate + CoA (R07262, EC 3.1.2.28). Catalysed by 1,4-dihydroxy-2-naphthoyl-CoA hydrolase: 122579364, 122579758, 122580007.
8) 1,4-Dihydroxy-2-naphthoate => 2-Carboxy-1,4-naphthoquinone. Reaction R12254. No gene is listed for this step.
9) 2-Carboxy-1,4-naphthoquinone + Phytyl diphosphate <=> 2-Phytyl-1,4-naphthoquinone. Phytyl diphosphate + 2-Carboxy-1,4-naphthoquinone <=> 2-Phytyl-1,4-naphthoquinone + Diphosphate + CO2 (R12255, EC 2.5.1.130). Catalysed by 2-carboxy-1,4-naphthoquinone phytyltransferase: 122597977.
10) 2-Phytyl-1,4-naphthoquinone <=> Demethylphylloquinol. 2-Phytyl-1,4-naphthoquinone + NADPH + H+ <=> Demethylphylloquinol + NADP+ (R11061, EC 1.6.5.12). Catalysed by demethylphylloquinone reductase: 122581717.
11) Demethylphylloquinol <=> Phylloquinol. Demethylphylloquinol + S-Adenosyl-L-methionine <=> Phylloquinol + S-Adenosyl-L-homocysteine (R04994, EC 2.1.1.329). Catalysed by demethylphylloquinol methyltransferase: 122609095.

Riboflavin biosynthesis, plants and bacteria, GTP => riboflavin/FMN/FAD (module M00125, complete in this genome):
1) GTP <=> 2,5-Diamino-6-(5-phospho-D-ribosylamino)pyrimidin-4(3H)-one. GTP + 4 H2O <=> Formate + 2,5-Diamino-6-(5-phospho-D-ribosylamino)pyrimidin-4(3H)-one + 2 Orthophosphate (R00425, EC 3.5.4.25). Catalysed by GTP cyclohydrolase II: 122598592; 3,4-dihydroxy 2-butanone 4-phosphate synthase / GTP cyclohydrolase II: 122582337, 122595084.
2) 2,5-Diamino-6-(5-phospho-D-ribosylamino)pyrimidin-4(3H)-one <=> 5-Amino-6-(5'-phosphoribosylamino)uracil. 2,5-Diamino-6-(5-phospho-D-ribosylamino)pyrimidin-4(3H)-one + H2O <=> 5-Amino-6-(5'-phosphoribosylamino)uracil + Ammonia (R03459, EC 3.5.4.26). Catalysed by diaminohydroxyphosphoribosylaminopyrimidine deaminase / 5-amino-6-(5-phosphoribosylamino)uracil reductase: 122592313, 122595160.
3) 5-Amino-6-(5'-phosphoribosylamino)uracil <=> 5-Amino-6-(5'-phospho-D-ribitylamino)uracil. 5-Amino-6-(5'-phospho-D-ribitylamino)uracil + NADP+ <=> 5-Amino-6-(5'-phosphoribosylamino)uracil + NADPH + H+ (R03458, EC 1.1.1.193). Catalysed by diaminohydroxyphosphoribosylaminopyrimidine deaminase / 5-amino-6-(5-phosphoribosylamino)uracil reductase: 122592313, 122595160.
4) 5-Amino-6-(5'-phospho-D-ribitylamino)uracil <=> 5-Amino-6-(1-D-ribitylamino)uracil. 5-Amino-6-(5'-phospho-D-ribitylamino)uracil + H2O <=> 5-Amino-6-(1-D-ribitylamino)uracil + Orthophosphate (R07280, EC 3.1.3.104). Catalysed by FMN hydrolase / 5-amino-6-(5-phospho-D-ribitylamino)uracil phosphatase: 122586448; 5-amino-6-(5-phospho-D-ribitylamino)uracil phosphatase: 122580861.
5) New starting compound: D-Ribulose 5-phosphate <=> L-3,4-Dihydroxybutan-2-one 4-phosphate. D-Ribulose 5-phosphate <=> L-3,4-Dihydroxybutan-2-one 4-phosphate + Formate (R07281, EC 4.1.99.12). Catalysed by 3,4-dihydroxy 2-butanone 4-phosphate synthase / GTP cyclohydrolase II: 122582337, 122595084.
